One subsystem of EMBL GEMs Variovorax paradoxus EPS, a genome-scale metabolic model of Variovorax paradoxus EPS: 5 reactions and 4 genes.
The model file names no subsystems; reactions are grouped by the subsystem or pathway that their identifiers have in BiGG, VMH, KEGG or MetaCyc, so a group may be only a fragment of its pathway.

reaction | equation | compartment | EC | gene rule | PMID
3-hydroxyacyl-CoA dehydratase (3-hydroxyisobutyryl-CoA) (mitochondria) | H2O + 2-Methylprop-2-enoyl-CoA → (S)-3-Hydroxyisobutyryl-CoA | cytosol | 4.2.1.17 | - | -
2 Methylprop 2 enoyl CoA  2 Methylbut 2 enoyl CoA | H2O + Trans-2-Methylbut-2-enoyl-CoA ⇌ (S)-3-Hydroxy-2-methylbutyryl-CoA | cytosol | 4.2.1.17 | WP_013540562.1 | -
3 hydroxyacyl CoA dehydrogenase  2 Methylacetoacetyl CoA | NAD+ + (S)-3-Hydroxy-2-methylbutyryl-CoA ⇌ H+ + NADH + 2-Methyl-3-acetoacetyl-CoA | cytosol | 1.1.1.35 | WP_013539300.1 | -
2-Methylacetyl-CoA thiolase | CoA + 2-Methyl-3-acetoacetyl-CoA → Acetyl-CoA + Propanoyl-CoA | cytosol | 2.3.1.9 | WP_013539302.1 or WP_013542271.1 | -
2-oxoisovalerate dehydrogenase (acylating; 3-methyl-2-oxopentanoate) | (S)-3-Methyl-2-oxopentanoate + CoA + NAD+ → CO2 + NADH + 2-Methylbutanoyl-CoA | cytosol | 1.2.1.25 | - | -

Subsystem: Valine, leucine and isoleucine degradation